A KEGG organism pathway
Organism: Bacillus amyloliquefaciens DSM 7 (Prokaryotes > Bacteria > Bacilli > Bacillus)
Projected from a reference pathway through KEGG orthologs, so not all of it need apply to this organism.

## Genes
* RBAM_019350 (BAMF_2031): RBAM_019350 [K01201; EC 3.2.1.45]
* hutH (BAMF_3758): histidine ammonia-lyase (histidase) [K01745; EC 4.3.1.3]

The pathway described above: Cornified envelope formation - Bacillus amyloliquefaciens DSM 7
KEGG pathway bao04382
Class: Organismal Systems > Development and regeneration
